GCF_000154205.1_ASM15420v1_genomic (zimmmermann-kogadeeva-group/GEMsembler): purine nucleobases degradation II (anaerobic)
Organism: an organism or community that the file does not name
13 reactions and 11 genes.

reaction | equation | compartment | EC | gene rule | PMID
acetyl-CoA:phosphate acetyltransferase | Phosphate + Acetyl-CoA <-> CoA + Acetylphosphate | cytosol | 2.3.1.8 | NZ_DS362233.1_7377_6394 | -
ATP:acetate phosphotransferase | ATP + Acetate <-> ADP + Acetylphosphate | cytosol | 2.7.2.1 | NZ_DS362233.1_6345_5152 | -
5,10-methylenetetrahydrofolate:NADP+ oxidoreductase | NADP + 5-10-Methylenetetrahydrofolate <-> NADPH + 5-10-Methenyltetrahydrofolate | cytosol | 1.5.1.5 | NZ_DS362249.1_239150_240016 | -
5,10-Methenyltetrahydrofolate 5-hydrolase(decyclizing) | H2O + 5-10-Methenyltetrahydrofolate <-> H+ + 10-Formyltetrahydrofolate | cytosol | 3.5.4.9 | NZ_DS362249.1_239150_240016 | -
10-Formyltetrahydrofolate amidohydrolase | H2O + 10-Formyltetrahydrofolate -> H+ + Formate + Tetrahydrofolate | cytosol | 3.5.1.10 | NZ_DS362249.1_174571_173729 | -
5,10-Methylenetetrahydrofolate:glycine hydroxymethyltransferase | H2O + Glycine + 5-10-Methylenetetrahydrofolate <-> L-Serine + Tetrahydrofolate | cytosol | 2.1.2.1 | NZ_DS362246.1_66662_67933 | -
L-serine ammonia-lyase | L-Serine -> Pyruvate + NH3 | cytosol | 4.3.1.17, 4.2.1.13 | NZ_DS362249.1_330574_331764 | -
pyruvate ferredoxin oxidoreductase | CO2 + H+ + Acetyl-CoA + 2 Reducedferredoxin <-> Pyruvate + CoA + 2 Oxidizedferredoxin | cytosol | 1.2.7.1 | NZ_DS362240.1_66909_63391 | -
2-oxobutanoate:ferredoxin 2-oxidoreductase (CoA-propionylating) | CoA + 2-Oxobutyrate + 2 Oxidizedferredoxin -> CO2 + H+ + Propionyl-CoA + 2 Reducedferredoxin | cytosol | 1.2.7.7 | NZ_DS362240.1_66909_63391 and NZ_DS362241.1_29349_30404 and NZ_DS362241.1_30616_31374 and NZ_DS362241.1_31400_31939 | -
L-Serine hydro-lyase (deaminating) | L-Serine <-> H2O + Dehydroalanine | cytosol | 4.3.1.17, 4.2.1.13 | NZ_DS362249.1_330574_331764 | -
2-Aminoacrylate aminohydrolase | H2O + Dehydroalanine -> Pyruvate + NH3 | cytosol | 4.3.1.17, 4.2.1.13 | NZ_DS362249.1_330574_331764 | -
5,10-methylenetetrahydromethanopterin:glycine hydroxymethyltransferase | L-Serine + H4MPT -> H2O + Glycine + 5,10-Methylenetetrahydromethanopterin | cytosol | 2.1.2.1 | NZ_DS362246.1_66662_67933 | - Closed in the default model.
5-Formiminotetrahydrofolate ammonia-lyase (cyclizing) | 2 H+ + 5-Formiminotetrahydrofolate -> NH3 + 5-10-Methenyltetrahydrofolate | cytosol | 4.3.1.4 | NZ_DS362238.1_28281_27391 | -